De Novo Triacylglycerol Biosynthesis TG(i-22:0/a-13:0/13:0) (PW150690)

Organism: Mus musculus
Category: Metabolic
Propagated by homology from PW042862

Summary
A triglyceride (TG, triacylglycerol, TAG, or triacylglyceride) is an ester derived from glycerol and three fatty acids. Triglycerides are the main constituents of body fat in humans and other animals, as well as vegetable fat. They are also present in the blood to enable the bidirectional transference of adipose fat and blood glucose from the liver, and are a major component of human skin oils. (Wikipedia) De novo biosynthesis of triglycerides is also known as the phosphatidic acid pathway, and it is mainly associated with the liver and adipose tissue. All membrane-localized enzymes are coloured dark green in the image. First, dihydroxyacetone phosphate (or glycerone phosphate) from glycolysis is used by the cytosolic enzyme glycerol-3-phosphate dehydrogenase [NAD(+)] to synthesize sn-glycerol 3-phosphate. Second, the mitochondrial outer membrane enzyme glycerol-3-phosphate acyltransferase esterifies an acyl-group to the sn-1 position of sn-glycerol 3-phosphate to form 1-acyl-sn-glycerol 3-phosphate (lysophosphatidic acid or LPA). The next three steps are localized to the endoplasmic reticulum membrane. The enzyme 1-acyl-sn-glycerol-3-phosphate acyltransferase converts LPA into phosphatidic acid (1,2-diacyl-sn-glycerol 3-phosphate) by esterifying an acyl-group to the sn-2 position of the glycerol backbone. Next, magnesium-dependent phosphatidate phosphatase catalyzes the conversion of phosphatidic acid into diacylglycerol. Last, the enzyme diacylglycerol O-acyltransferase synthesizes triacylglycerol from diacylglycerol and a fatty acyl-CoA.

Reactions among these elements
1. Dihydroxyacetone phosphate + NADH => Glycerol 3-phosphate + NAD; catalyst: Glycerol-3-phosphate dehydrogenase [NAD(+)], cytoplasmic (Gpd1)
2. Isodocosanoyl-CoA + Glycerol 3-phosphate => Coenzyme A + LysoPA(i-22:0/0:0); catalyst: Glycerol-3-phosphate acyltransferase (Gpam)
3. LysoPA(i-22:0/0:0) + Anteisotridecanoyl-CoA => Coenzyme A + PA(i-22:0/a-13:0); catalyst: 1-Acyl-sn-glycerol-3-phosphate acyltransferase (Agpat2)
4. PA(i-22:0/a-13:0) + Water => DG(i-22:0/a-13:0/0:0) + Phosphate; catalyst: Phosphatidate phosphatase (Lpin1)
5. DG(i-22:0/a-13:0/0:0) + Tridecanoyl-CoA => TG(i-22:0/a-13:0/13:0) + Coenzyme A; catalyst: Diacylglycerol O-acyltransferase

Proteins
Glycerol-3-phosphate dehydrogenase [NAD(+)], cytoplasmic (Gpd1, P13707)

Metabolites
Anteisotridecanoyl-CoA; Coenzyme A; DG(i-22:0/a-13:0/0:0); Dihydroxyacetone phosphate; Glycerol 3-phosphate; Hydrogen Ion; Isodocosanoyl-CoA; LysoPA(i-22:0/0:0); NAD; NADH; PA(i-22:0/a-13:0); Phosphate; TG(i-22:0/a-13:0/13:0); Tridecanoyl-CoA; Water